One subsystem of 763034.3 (emmamglass/ProbioticsAndWomensHealth), a genome-scale metabolic model of Bacteroides fluxus YIT 12057: 40 reactions.
The model file names no subsystems; reactions are grouped by the subsystem or pathway that their identifiers have in BiGG, VMH, KEGG or MetaCyc, so a group may be only a fragment of its pathway.

reaction | equation | compartment | EC | gene rule | PMID
calcium efflux  via ABC system | H2O [extracellular] + Ca2+ [extracellular] + ATP [cytosol] ⇌ Ca2+ [cytosol] + ADP [cytosol] + Phosphate [cytosol] + H+ [cytosol] | several | 3.6.3.-, 3.6.3.8, 7.2.2.h | - | -
adenosine transport via diffusion (extracellular to periplasm) | Adenosine [extracellular] ⇌ Adenosine [cytosol] | several | - | - | -
D-fructose transport via diffusion (extracellular to periplasm) | D-Fructose [extracellular] ⇌ D-Fructose [cytosol] | several | - | - | -
Abc-Type Manganese Permease Complex | Mn2+ [extracellular] + H2O [extracellular] + ATP [cytosol] ⇌ Mn2+ [cytosol] + ADP [cytosol] + Phosphate [cytosol] + H+ [cytosol] | several | 3.6.3.35, 3.A.1.15.-, 7.2.2.c | - | -
Cotransport of L-leucine and H+ | 2 H+ [extracellular] + 2 L-Leucine [extracellular] ⇌ 2 H+ [cytosol] + 2 L-Leucine [cytosol] | several | - | - | -
Biotin ABC transporter | BIOT [extracellular] + H2O [extracellular] + ATP [cytosol] → ADP [cytosol] + Phosphate [cytosol] + H+ [cytosol] + BIOT [cytosol] | several | - | - | -
JM_Cre_733 | Oxaloacetate [extracellular] + Citrate [extracellular] + H+ [extracellular] ⇌ Oxaloacetate [cytosol] + H+ [cytosol] + Citrate [cytosol] | several | - | - | -
Sulfite Reductase (methylmenaquinone) | Sulfite [extracellular] + 3 methymenaquinol 7 [extracellular] ⇌ 3 methylmenaquinone 7 [cytosol] + 3 H2O [cytosol] + H2S [cytosol] | several | - | - | -
Tetrathionate Reductase | Tetrathionate [extracellular] + methymenaquinol 7 [extracellular] ⇌ 2 H2S2O3 [cytosol] + methylmenaquinone 7 [cytosol] | several | - | - | -
Cotransport of L-methionine and H+ | 2 L-Methionine [extracellular] + 2 H+ [extracellular] ⇌ 2 L-Methionine [cytosol] + 2 H+ [cytosol] | several | - | - | -
Glucose-6-phosphate transport via phosphate antiport | D-glucose-6-phosphate [extracellular] + 2 Phosphate [extracellular] ⇌ 2 Phosphate [cytosol] + D-glucose-6-phosphate [cytosol] | several | - | - | -
D-Glucose 6-phosphate transport via proton symport | H+ [extracellular] + D-glucose-6-phosphate [extracellular] ⇌ H+ [cytosol] + D-glucose-6-phosphate [cytosol] | several | - | - | -
deoxycytidine transport via diffusion (extracellular to periplasm) | Deoxycytidine [extracellular] ⇌ Deoxycytidine [cytosol] | several | - | - | -
ATP phosphohydrolase (polar-amino-acid-importing) | L-Tyrosine [extracellular] + H2O [extracellular] + ATP [cytosol] → ADP [cytosol] + Phosphate [cytosol] + H+ [cytosol] + L-Tyrosine [cytosol] | several | 3.6.3.21 | - | -
Light_rxn_1 | 2 NADPH [cytosol] + O2 [cytosol] + 14 H+ [cytosol] → 2 H2O [extracellular] + 2 NADP [cytosol] + 12 H+ [extracellular] | several | - | - | -
sulfate transport exchange via proton symport | H+ [extracellular] + Sulfite [extracellular] ⇌ H+ [cytosol] + Sulfite [cytosol] | several | - | - | -
TRANS-RXN-227.cm | Citrulline [extracellular] ⇌ Citrulline [cytosol] | several | - | - | -
Thiamine Transport Via Abc System | Thiamin [extracellular] + H2O [extracellular] + ATP [cytosol] → ADP [cytosol] + Phosphate [cytosol] + H+ [cytosol] + Thiamin [cytosol] | several | 7.6.2.p | - | -
Cotransport of L-phenylalanine and H+ | 2 L-Phenylalanine [extracellular] + 2 H+ [extracellular] ⇌ 2 L-Phenylalanine [cytosol] + 2 H+ [cytosol] | several | - | - | -
Nonpolar-Amino-Acid-Transporting Atpase | H2O [extracellular] + ATP [cytosol] + L-Tryptophan [extracellular] → ADP [cytosol] + Phosphate [cytosol] + L-Tryptophan [cytosol] + H+ [cytosol] | several | 3.6.3.22 | - | -
Vitamin B6 Transport (Plasma Membrane) | Pyridoxol [extracellular] ⇌ Pyridoxol [cytosol] | several | - | - | -
Mg2+-Importing Atpase | H2O [extracellular] + ATP [cytosol] + Mg [extracellular] → ADP [cytosol] + Phosphate [cytosol] + H+ [cytosol] + Mg [cytosol] | several | 3.6.3.2, 7.2.2.m | - | -
Oxaloacetate Decarboxylase (na pump) | Oxaloacetate [extracellular] + H+ [extracellular] + 2 Na+ [extracellular] ⇌ CO2 [cytosol] + Pyruvate [cytosol] + 2 Na+ [cytosol] | several | - | - | -
Atp Phosphohydrolase (Polar-Amino-Acid-Importing) | L-Threonine [extracellular] + H2O [extracellular] + ATP [cytosol] → ADP [cytosol] + Phosphate [cytosol] + H+ [cytosol] + L-Threonine [cytosol] | several | 3.6.3.21 | - | -
Chloride/Proton Antiport | 2 Cl- [extracellular] + H+ [extracellular] ⇌ H+ [cytosol] + 2 Cl- [cytosol] | several | - | - | -
Riboflavin permease | Riboflavin [extracellular] ⇌ Riboflavin [cytosol] | several | - | - | -
Folate Transport (Plasma Membrane) | Folate [extracellular] ⇌ Folate [cytosol] | several | - | - | -
Rxnbwi-115367.Ce | Co2+ [extracellular] + H2O [extracellular] + ATP [cytosol] ⇌ ADP [cytosol] + Phosphate [cytosol] + H+ [cytosol] + Co2+ [cytosol] | several | - | - | -
Trans-Rxnbwi-115362.Ce.Maizeexp.Val_Val | L-Valine [extracellular] ⇌ L-Valine [cytosol] | several | - | - | -
Trans-Rxnbwi-115637.Ce.Maizeexp.Ile_Ile | H+ [extracellular] + L-Isoleucine [extracellular] ⇌ H+ [cytosol] + L-Isoleucine [cytosol] | several | - | - | -
Cotransport of L-glycine and H+ | 2 Glycine [extracellular] + 2 H+ [extracellular] ⇌ 2 Glycine [cytosol] + 2 H+ [cytosol] | several | - | - | -
Cotransport of L-serine and H+ | 2 L-Serine [extracellular] + 2 H+ [extracellular] ⇌ 2 L-Serine [cytosol] + 2 H+ [cytosol] | several | - | - | -
Cotransport of L-cysteine and H+ | 2 H+ [extracellular] + 2 L-Cysteine [extracellular] ⇌ 2 H+ [cytosol] + 2 L-Cysteine [cytosol] | several | - | - | -
Cotransport of L-histidine and H+ | 2 H+ [extracellular] + 2 L-Histidine [extracellular] ⇌ 2 H+ [cytosol] + 2 L-Histidine [cytosol] | several | - | - | -
Aspartate transport via proton symport (2 H) (periplasm) | L-Aspartate [extracellular] + 2 H+ [extracellular] ⇌ L-Aspartate [cytosol] + 2 H+ [cytosol] | several | - | - | -
Trans-Rxnbwi-115637.Ce.Maizeexp.Asn_Asn | H+ [extracellular] + L-Asparagine [extracellular] ⇌ H+ [cytosol] + L-Asparagine [cytosol] | several | - | - | -
sodium independent glutamine/arginine exchange | L-Arginine [extracellular] + L-Glutamine [extracellular] ⇌ L-Arginine [cytosol] + L-Glutamine [cytosol] | several | - | - | -
Cotransport of L-alanine and H+ | 2 L-Alanine [extracellular] + 2 H+ [extracellular] ⇌ 2 L-Alanine [cytosol] + 2 H+ [cytosol] | several | - | - | -
- | L-Glutamate [extracellular] + L-Proline [extracellular] ⇌ L-Glutamate [cytosol] + L-Proline [cytosol] | several | - | - | -
L-Lysine Transport Out Via Proton Antiport Reversible | L-Lysine [extracellular] + H+ [extracellular] ⇌ L-Lysine [cytosol] + H+ [cytosol] | several | - | - | -

Subsystem: Transport